Pathway: Fatty acid biosynthesis - Bacillus sp. SB49
KEGG pathway basb00061
Organism: Bacillus sp. SB49 (Prokaryotes > Bacteria > Bacilli > Bacillus)
Derived from the reference map by orthology, which does not show that the pathway is active here.
Class: Metabolism > Lipid metabolism

## Fatty acid biosynthesis, elongation (module M00083, complete in this genome)
Step 1: Acetyl-[acyl-carrier protein] + Malonyl-[acyl-carrier protein] => Acetoacetyl-[acp]. Acetyl-[acyl-carrier protein] + Malonyl-[acyl-carrier protein] <=> Acetoacetyl-[acp] + CO2 + Acyl-carrier protein (R04355, EC 2.3.1.179). Catalysed by 3-oxoacyl-[acyl-carrier-protein] synthase II: fabF (M662_05845).
Step 2: Acetoacetyl-[acp] <=> (3R)-3-Hydroxybutanoyl-[acyl-carrier protein]. (3R)-3-Hydroxybutanoyl-[acyl-carrier protein] + NADP+ <=> Acetoacetyl-[acp] + NADPH + H+ (R04533, EC 1.1.1.100). Catalysed by 3-oxoacyl-[acyl-carrier protein] reductase: fabG (M662_09025), M662_09520, M662_13285, M662_14965, M662_15125, M662_15540.
Step 3: (3R)-3-Hydroxybutanoyl-[acyl-carrier protein] <=> But-2-enoyl-[acyl-carrier protein]. (3R)-3-Hydroxybutanoyl-[acyl-carrier protein] <=> But-2-enoyl-[acyl-carrier protein] + H2O (R04428, EC 4.2.1.59). Catalysed by 3-hydroxyacyl-[acyl-carrier-protein] dehydratase: fabZ (M662_17185).
Step 4: But-2-enoyl-[acyl-carrier protein] <=> Butyryl-[acp]. Butyryl-[acp] + NAD+ <=> But-2-enoyl-[acyl-carrier protein] + NADH + H+ (R04429, EC 1.3.1.9). Catalysed by enoyl-[acyl-carrier protein] reductase I: fabI (M662_04025), fabI (M662_05980). Alternatively: Butyryl-[acp] + NADP+ <=> But-2-enoyl-[acyl-carrier protein] + NADPH + H+ (R04430, EC 1.3.1.10). Catalysed by enoyl-[acyl-carrier protein] reductase I: fabI.
Step 5: Butyryl-[acp] + Malonyl-[acyl-carrier protein] => 3-Oxohexanoyl-[acp]. Butyryl-[acp] + Malonyl-[acyl-carrier protein] <=> 3-Oxohexanoyl-[acp] + CO2 + Acyl-carrier protein (R04952, EC 2.3.1.179). Catalysed by 3-oxoacyl-[acyl-carrier-protein] synthase II: fabF.
Step 6: 3-Oxohexanoyl-[acp] <=> (3R)-3-Hydroxyhexanoyl-[acyl-carrier protein]. (3R)-3-Hydroxyhexanoyl-[acyl-carrier protein] + NADP+ <=> 3-Oxohexanoyl-[acp] + NADPH + H+ (R04953, EC 1.1.1.100). Catalysed by 3-oxoacyl-[acyl-carrier protein] reductase: fabG, M662_09520, M662_13285, M662_14965, M662_15125, M662_15540.
Step 7: (3R)-3-Hydroxyhexanoyl-[acyl-carrier protein] <=> trans-Hex-2-enoyl-[acp]. (3R)-3-Hydroxyhexanoyl-[acyl-carrier protein] <=> trans-Hex-2-enoyl-[acp] + H2O (R04954, EC 4.2.1.59). Catalysed by 3-hydroxyacyl-[acyl-carrier-protein] dehydratase: fabZ.
Step 8: trans-Hex-2-enoyl-[acp] <=> Hexanoyl-[acp]. Hexanoyl-[acp] + NAD+ <=> trans-Hex-2-enoyl-[acp] + NADH + H+ (R04955, EC 1.3.1.9). Catalysed by enoyl-[acyl-carrier protein] reductase I: fabI. Alternatively: Hexanoyl-[acp] + NADP+ <=> trans-Hex-2-enoyl-[acp] + NADPH + H+ (R04956, EC 1.3.1.10). Catalysed by enoyl-[acyl-carrier protein] reductase I: fabI.
Step 9: Hexanoyl-[acp] + Malonyl-[acyl-carrier protein] => 3-Oxooctanoyl-[acp]. Hexanoyl-[acp] + Malonyl-[acyl-carrier protein] <=> 3-Oxooctanoyl-[acp] + CO2 + Acyl-carrier protein (R04957, EC 2.3.1.179). Catalysed by 3-oxoacyl-[acyl-carrier-protein] synthase II: fabF.
Step 10: 3-Oxooctanoyl-[acp] <=> (3R)-3-Hydroxyoctanoyl-[acyl-carrier protein]. (3R)-3-Hydroxyoctanoyl-[acyl-carrier protein] + NADP+ <=> 3-Oxooctanoyl-[acp] + NADPH + H+ (R04536, EC 1.1.1.100). Catalysed by 3-oxoacyl-[acyl-carrier protein] reductase: fabG, M662_09520, M662_13285, M662_14965, M662_15125, M662_15540.
Step 11: (3R)-3-Hydroxyoctanoyl-[acyl-carrier protein] <=> trans-Oct-2-enoyl-[acp]. (3R)-3-Hydroxyoctanoyl-[acyl-carrier protein] <=> trans-Oct-2-enoyl-[acp] + H2O (R04537, EC 4.2.1.59). Catalysed by 3-hydroxyacyl-[acyl-carrier-protein] dehydratase: fabZ.
Step 12: trans-Oct-2-enoyl-[acp] <=> Octanoyl-[acp]. Octanoyl-[acp] + NAD+ <=> trans-Oct-2-enoyl-[acp] + NADH + H+ (R04958, EC 1.3.1.9). Catalysed by enoyl-[acyl-carrier protein] reductase I: fabI. Alternatively: Octanoyl-[acp] + NADP+ <=> trans-Oct-2-enoyl-[acp] + NADPH + H+ (R04959, EC 1.3.1.10). Catalysed by enoyl-[acyl-carrier protein] reductase I: fabI.
Step 13: Octanoyl-[acp] + Malonyl-[acyl-carrier protein] => 3-Oxodecanoyl-[acp]. Octanoyl-[acp] + Malonyl-[acyl-carrier protein] <=> 3-Oxodecanoyl-[acp] + CO2 + Acyl-carrier protein (R04960, EC 2.3.1.179). Catalysed by 3-oxoacyl-[acyl-carrier-protein] synthase II: fabF.
Step 14: 3-Oxodecanoyl-[acp] <=> (3R)-3-Hydroxydecanoyl-[acyl-carrier protein]. (3R)-3-Hydroxydecanoyl-[acyl-carrier protein] + NADP+ <=> 3-Oxodecanoyl-[acp] + NADPH (R04534, EC 1.1.1.100). Catalysed by 3-oxoacyl-[acyl-carrier protein] reductase: fabG, M662_09520, M662_13285, M662_14965, M662_15125, M662_15540.
Step 15: (3R)-3-Hydroxydecanoyl-[acyl-carrier protein] <=> trans-Dec-2-enoyl-[acp]. (3R)-3-Hydroxydecanoyl-[acyl-carrier protein] <=> trans-Dec-2-enoyl-[acp] + H2O (R04535, EC 4.2.1.59). Catalysed by 3-hydroxyacyl-[acyl-carrier-protein] dehydratase: fabZ.
Step 16: trans-Dec-2-enoyl-[acp] <=> Decanoyl-[acp]. Decanoyl-[acp] + NAD+ <=> trans-Dec-2-enoyl-[acp] + NADH + H+ (R04961, EC 1.3.1.9). Catalysed by enoyl-[acyl-carrier protein] reductase I: fabI. Alternatively: Decanoyl-[acp] + NADP+ <=> trans-Dec-2-enoyl-[acp] + NADPH + H+ (R04962, EC 1.3.1.10). Catalysed by enoyl-[acyl-carrier protein] reductase I: fabI.
Step 17: Decanoyl-[acp] + Malonyl-[acyl-carrier protein] => 3-Oxododecanoyl-[acp]. Decanoyl-[acp] + Malonyl-[acyl-carrier protein] <=> 3-Oxododecanoyl-[acp] + CO2 + Acyl-carrier protein (R04963, EC 2.3.1.179). Catalysed by 3-oxoacyl-[acyl-carrier-protein] synthase II: fabF.
Step 18: 3-Oxododecanoyl-[acp] <=> (3R)-3-Hydroxydodecanoyl-[acyl-carrier protein]. (3R)-3-Hydroxydodecanoyl-[acyl-carrier protein] + NADP+ <=> 3-Oxododecanoyl-[acp] + NADPH + H+ (R04964, EC 1.1.1.100). Catalysed by 3-oxoacyl-[acyl-carrier protein] reductase: fabG, M662_09520, M662_13285, M662_14965, M662_15125, M662_15540.
Step 19: (3R)-3-Hydroxydodecanoyl-[acyl-carrier protein] <=> trans-Dodec-2-enoyl-[acp]. (3R)-3-Hydroxydodecanoyl-[acyl-carrier protein] <=> trans-Dodec-2-enoyl-[acp] + H2O (R04965, EC 4.2.1.59). Catalysed by 3-hydroxyacyl-[acyl-carrier-protein] dehydratase: fabZ.
Step 20: trans-Dodec-2-enoyl-[acp] <=> Dodecanoyl-[acyl-carrier protein]. Dodecanoyl-[acyl-carrier protein] + NAD+ <=> trans-Dodec-2-enoyl-[acp] + NADH + H+ (R04724, EC 1.3.1.9). Catalysed by enoyl-[acyl-carrier protein] reductase I: fabI. Alternatively: Dodecanoyl-[acyl-carrier protein] + NADP+ <=> trans-Dodec-2-enoyl-[acp] + NADPH + H+ (R04725, EC 1.3.1.10). Catalysed by enoyl-[acyl-carrier protein] reductase I: fabI.
Step 21: Dodecanoyl-[acyl-carrier protein] + Malonyl-[acyl-carrier protein] => 3-Oxotetradecanoyl-[acp]. Dodecanoyl-[acyl-carrier protein] + Malonyl-[acyl-carrier protein] <=> 3-Oxotetradecanoyl-[acp] + CO2 + Acyl-carrier protein (R04726, EC 2.3.1.179). Catalysed by 3-oxoacyl-[acyl-carrier-protein] synthase II: fabF.
Step 22: 3-Oxotetradecanoyl-[acp] <=> (3R)-3-Hydroxytetradecanoyl-[acyl-carrier protein]. (3R)-3-Hydroxytetradecanoyl-[acyl-carrier protein] + NADP+ <=> 3-Oxotetradecanoyl-[acp] + NADPH + H+ (R04566, EC 1.1.1.100). Catalysed by 3-oxoacyl-[acyl-carrier protein] reductase: fabG, M662_09520, M662_13285, M662_14965, M662_15125, M662_15540.
Step 23: (3R)-3-Hydroxytetradecanoyl-[acyl-carrier protein] <=> trans-Tetradec-2-enoyl-[acp]. (3R)-3-Hydroxytetradecanoyl-[acyl-carrier protein] <=> trans-Tetradec-2-enoyl-[acp] + H2O (R04568, EC 4.2.1.59). Catalysed by 3-hydroxyacyl-[acyl-carrier-protein] dehydratase: fabZ.
Step 24: trans-Tetradec-2-enoyl-[acp] <=> Tetradecanoyl-[acp]. Tetradecanoyl-[acp] + NAD+ <=> trans-Tetradec-2-enoyl-[acp] + NADH + H+ (R04966, EC 1.3.1.9). Catalysed by enoyl-[acyl-carrier protein] reductase I: fabI. Alternatively: Tetradecanoyl-[acp] + NADP+ <=> trans-Tetradec-2-enoyl-[acp] + NADPH + H+ (R04967, EC 1.3.1.10). Catalysed by enoyl-[acyl-carrier protein] reductase I: fabI.
Step 25: Tetradecanoyl-[acp] + Malonyl-[acyl-carrier protein] => 3-Oxohexadecanoyl-[acp]. Tetradecanoyl-[acp] + Malonyl-[acyl-carrier protein] <=> 3-Oxohexadecanoyl-[acp] + CO2 + Acyl-carrier protein (R04968, EC 2.3.1.179). Catalysed by 3-oxoacyl-[acyl-carrier-protein] synthase II: fabF.
Step 26: 3-Oxohexadecanoyl-[acp] <=> (3R)-3-Hydroxypalmitoyl-[acyl-carrier protein]. (3R)-3-Hydroxypalmitoyl-[acyl-carrier protein] + NADP+ <=> 3-Oxohexadecanoyl-[acp] + NADPH + H+ (R04543, EC 1.1.1.100). Catalysed by 3-oxoacyl-[acyl-carrier protein] reductase: fabG, M662_09520, M662_13285, M662_14965, M662_15125, M662_15540.
Step 27: (3R)-3-Hydroxypalmitoyl-[acyl-carrier protein] <=> trans-Hexadec-2-enoyl-[acp]. (3R)-3-Hydroxypalmitoyl-[acyl-carrier protein] <=> trans-Hexadec-2-enoyl-[acp] + H2O (R04544, EC 4.2.1.59). Catalysed by 3-hydroxyacyl-[acyl-carrier-protein] dehydratase: fabZ.
Step 28: trans-Hexadec-2-enoyl-[acp] <=> Hexadecanoyl-[acp]. Hexadecanoyl-[acp] + NAD+ <=> trans-Hexadec-2-enoyl-[acp] + NADH + H+ (R04969, EC 1.3.1.9). Catalysed by enoyl-[acyl-carrier protein] reductase I: fabI. Alternatively: Hexadecanoyl-[acp] + NADP+ <=> trans-Hexadec-2-enoyl-[acp] + NADPH + H+ (R04970, EC 1.3.1.10). Catalysed by enoyl-[acyl-carrier protein] reductase I: fabI.

## Fatty acid biosynthesis, initiation (module M00082, complete in this genome)
Step 1: Acetyl-CoA <=> Malonyl-CoA. ATP + Acetyl-CoA + HCO3- <=> ADP + Orthophosphate + Malonyl-CoA (R00742, EC 6.4.1.2). Catalysed by acetyl-CoA carboxylase, biotin carboxylase subunit: M662_09810, accC (M662_11670); acetyl-CoA carboxylase carboxyl transferase subunit alpha: accA (M662_13200); acetyl-CoA carboxylase carboxyl transferase subunit beta: M662_13205; acetyl-CoA carboxylase biotin carboxyl carrier protein: M662_09815, accB (M662_11675).
Step 2: Malonyl-CoA => Malonyl-[acyl-carrier protein]. Malonyl-CoA + Acyl-carrier protein <=> CoA + Malonyl-[acyl-carrier protein] (R01626, EC 2.3.1.39). Catalysed by [acyl-carrier-protein] S-malonyltransferase: fabD (M662_09020).
Step 3: From the substrate of step 1: Acetyl-CoA => Acetyl-[acyl-carrier protein]. Reaction R01624. No gene is listed for this step.
Step 4: Acetyl-[acyl-carrier protein] + Malonyl-[acyl-carrier protein] => Acetoacetyl-[acp]. Reaction R04355 (fabF), as in step 1 of module M00083.
* Alternative to steps 3-4: Acetyl-CoA + Malonyl-[acyl-carrier protein] => Acetoacetyl-[acp]. Acetyl-CoA + Malonyl-[acyl-carrier protein] <=> Acetoacetyl-[acp] + CoA + CO2 (R10707, EC 2.3.1.180). Catalysed by 3-oxoacyl-[acyl-carrier-protein] synthase III: M662_05840, M662_16215.

## Further reactions
* Hexadecanoic acid => Palmitoyl-CoA. ATP + Hexadecanoic acid + CoA <=> AMP + Palmitoyl-CoA + Diphosphate (R01280, EC 6.2.1.3). Catalysed by long-chain-fatty-acid---CoA ligase: M662_02575, M662_05610, M662_12985.
* Acyl-[acyl-carrier protein] + Malonyl-[acyl-carrier protein] => 3-Oxoacyl-[acyl-carrier protein]. Acyl-[acyl-carrier protein] + Malonyl-[acyl-carrier protein] <=> 3-Oxoacyl-[acyl-carrier protein] + CO2 + Acyl-carrier protein (R02768, EC 2.3.1.179). Catalysed by 3-oxoacyl-[acyl-carrier-protein] synthase II: fabF.
* 3-Oxoacyl-[acyl-carrier protein] <=> (3R)-3-Hydroxyacyl-[acyl-carrier protein]. (3R)-3-Hydroxyacyl-[acyl-carrier protein] + NADP+ <=> 3-Oxoacyl-[acyl-carrier protein] + NADPH + H+ (R02767, EC 1.1.1.100). Catalysed by 3-oxoacyl-[acyl-carrier protein] reductase: fabG, M662_09520, M662_13285, M662_14965, M662_15125, M662_15540.
* (3R)-3-Hydroxyacyl-[acyl-carrier protein] <=> trans-2,3-Dehydroacyl-[acyl-carrier protein]. (3R)-3-Hydroxyacyl-[acyl-carrier protein] <=> trans-2,3-Dehydroacyl-[acyl-carrier protein] + H2O (R10208, EC 4.2.1.59). Catalysed by 3-hydroxyacyl-[acyl-carrier-protein] dehydratase: fabZ.
* trans-2,3-Dehydroacyl-[acyl-carrier protein] <=> Acyl-[acyl-carrier protein]. Acyl-[acyl-carrier protein] + NAD+ <=> trans-2,3-Dehydroacyl-[acyl-carrier protein] + NADH + H+ (R01403, EC 1.3.1.9). Catalysed by enoyl-[acyl-carrier protein] reductase I: fabI.
* trans-2,3-Dehydroacyl-[acyl-carrier protein] <=> Acyl-[acyl-carrier protein]. Acyl-[acyl-carrier protein] + NADP+ <=> trans-2,3-Dehydroacyl-[acyl-carrier protein] + NADPH + H+ (R01404, EC 1.3.1.10). Catalysed by enoyl-[acyl-carrier protein] reductase I: fabI.
* Hexadecanoyl-[acp] + Malonyl-[acyl-carrier protein] => 3-Oxostearoyl-[acp]. Hexadecanoyl-[acp] + Malonyl-[acyl-carrier protein] <=> 3-Oxostearoyl-[acp] + Acyl-carrier protein + CO2 (R07762, EC 2.3.1.179). Catalysed by 3-oxoacyl-[acyl-carrier-protein] synthase II: fabF.
* 3-Oxostearoyl-[acp] <=> (3R)-3-Hydroxyoctadecanoyl-[acyl-carrier protein]. 3-Oxostearoyl-[acp] + NADPH + H+ <=> (3R)-3-Hydroxyoctadecanoyl-[acyl-carrier protein] + NADP+ (R07763, EC 1.1.1.100). Catalysed by 3-oxoacyl-[acyl-carrier protein] reductase: fabG, M662_09520, M662_13285, M662_14965, M662_15125, M662_15540.
* (3R)-3-Hydroxyoctadecanoyl-[acyl-carrier protein] <=> (2E)-Octadecenoyl-[acp]. (3R)-3-Hydroxyoctadecanoyl-[acyl-carrier protein] <=> (2E)-Octadecenoyl-[acp] + H2O (R07764, EC 2.3.1.-, 4.2.1.-). Catalysed by 3-hydroxyacyl-[acyl-carrier-protein] dehydratase: fabZ.
* (2E)-Octadecenoyl-[acp] <=> Octadecanoyl-[acyl-carrier protein]. (2E)-Octadecenoyl-[acp] + NADH + H+ <=> Octadecanoyl-[acyl-carrier protein] + NAD+ (R07765, EC 1.3.1.9). Catalysed by enoyl-[acyl-carrier protein] reductase I: fabI.
* Long-chain fatty acid => Long-chain acyl-CoA. ATP + Long-chain fatty acid + CoA <=> AMP + Diphosphate + Long-chain acyl-CoA (R00390, EC 6.2.1.3). Catalysed by long-chain-fatty-acid---CoA ligase: M662_02575, M662_05610, M662_12985.

## Other genes on the map
* acpP (M662_09030): (GenBank) acyl carrier protein [K02078]

## Modules complete in this genome
* beta-Oxidation, acyl-CoA synthesis (M00086)
* Fatty acid biosynthesis, initiation (M00082)
* Fatty acid biosynthesis, elongation (M00083)
